Citrate cycle (TCA cycle) in Francisella tularensis subsp. novicida U112
Subsystem of Francisella tularensis subsp. novicida U112 (ModelSEED/ProjectNotebooks), a genome-scale metabolic model of Francisella tularensis subsp. novicida U112. It holds 11 reactions and 10 genes.
The model file names no subsystems; reactions are grouped by the subsystem or pathway that their identifiers have in BiGG, VMH, KEGG or MetaCyc, so a group may be only a fragment of its pathway.

1. (S)-Malate hydro-lyase, EC 4.2.1.2
   L-Malate ⇌ H2O + Fumarate  (cytosol)
   Genes: peg_222 or peg_337

2. isocitrate hydro-lyase, EC 4.2.1.3
   Isocitrate ⇌ H2O + cis-Aconitate  (cytosol)
   Genes: peg_1595

3. citrate hydro-lyase, EC 4.2.1.3, 4.2.1.4
   Citrate ⇌ H2O + cis-Aconitate  (cytosol)
   Genes: peg_1595

4. Isocitrate:NADP+ oxidoreductase (decarboxylating), EC 1.1.1.42
   NADP + Isocitrate ⇌ Oxalosuccinate + H+ + NADPH  (cytosol)
   Genes: peg_1407

5. Oxalosuccinate:NADP+ oxidoreductase (decarboxylating), EC 1.1.1.42, 4.1.1.-
   Oxalosuccinate + H+ → 2-Oxoglutarate + CO2  (cytosol)
   Genes: peg_1407

6. 2-Oxoglutarate:Thiamin diphosphate 2-oxidoreductase(decarboxylating, EC 1.2.4.2
   2-Oxoglutarate + H+ + TPP → 3-Carboxy-1-hydroxypropyl-ThPP + CO2  (cytosol)
   Genes: peg_1605

7. 3-Carboxy-1-hydroxypropyl-ThPP:lipoamde, EC 1.2.4.2
   3-Carboxy-1-hydroxypropyl-ThPP + Lipoamide ⇌ TPP + S-Succinyldihydrolipoamide  (cytosol)
   Genes: peg_1605

8. succinyl-CoA:enzyme N6-(dihydrolipoyl)lysine S-succinyltransferase, EC 2.3.1.61
   Dihydrolipoamide + Succinyl-CoA ⇌ CoA + S-Succinyldihydrolipoamide  (cytosol)
   Genes: peg_1604

9. Succinate:CoA ligase (ADP-forming), EC 6.2.1.5
   CoA + Succinate + ATP ⇌ Succinyl-CoA + Phosphate + ADP  (cytosol)
   Genes: peg_586 and peg_587

10. (S)-malate:NAD+ oxidoreductase, EC 1.1.1.299, 1.1.1.37
   NAD + L-Malate ⇌ H+ + NADH + Oxaloacetate  (cytosol)
   Genes: peg_970

11. Citrate oxaloacetate-lyase ((pro-3S)-CH2COO- -> acetyl-CoA), EC 2.3.3.1, 2.3.3.16, 2.3.3.3
   H2O + Oxaloacetate + Acetyl-CoA → H+ + CoA + Citrate  (cytosol)
   Genes: peg_1609

Genes: peg_1595, peg_222, peg_337, peg_1604, peg_1407, peg_1605, peg_586, peg_587, peg_1609, peg_970